De Novo Triacylglycerol Biosynthesis TG(10:0/i-14:0/i-24:0) (SMP0105168, PW106209)

Organism: Rattus norvegicus
Category: Metabolic

Description:
A triglyceride (TG, triacylglycerol, TAG, or triacylglyceride) is an ester derived from glycerol and three fatty acids. Triglycerides are the main constituents of body fat in humans and other animals, as well as vegetable fat. They are also present in the blood to enable the bidirectional transference of adipose fat and blood glucose from the liver, and are a major component of human skin oils (Wikipedia). De novo biosynthesis of triglycerides is also known as the phosphatidic acid pathway, and it is mainly associated with the liver and adipose tissue. All membrane-localized enzymes are coloured dark green in the image. First, dihydroxyacetone phosphate (or glycerone phosphate) from glycolysis is used by the cytosolic enzyme glycerol-3-phosphate dehydrogenase [NAD(+)] to synthesize sn-glycerol 3-phosphate. Second, the mitochondrial outer membrane enzyme glycerol-3-phosphate acyltransferase esterifies an acyl-group to the sn-1 position of sn-glycerol 3-phosphate to form 1-acyl-sn-glycerol 3-phosphate (lysophosphatidic acid or LPA). The next three steps are localized to the endoplasmic reticulum membrane. The enzyme 1-acyl-sn-glycerol-3-phosphate acyltransferase converts LPA into phosphatidic acid (1,2-diacyl-sn-glycerol 3-phosphate) by esterifying an acyl-group to the sn-2 position of the glycerol backbone. Next, magnesium-dependent phosphatidate phosphatase catalyzes the conversion of phosphatidic acid into diacylglycerol. Last, the enzyme diacylglycerol O-acyltransferase synthesizes triacylglycerol from diacylglycerol and a fatty acyl-CoA.

Steps:
1. NADH + Dihydroxyacetone phosphate + Hydrogen Ion => NAD + Glycerol 3-phosphate; catalysed by Glycerol-3-phosphate dehydrogenase [NAD(+)], cytoplasmic (Gpd1l)
2. Decanoyl-CoA + Glycerol 3-phosphate => Coenzyme A + LPA(10:0/0:0); catalysed by Glycerol-3-phosphate acyltransferase 2, mitochondrial (Gpat2)
3. Transport: LPA(10:0/0:0) [Mitochondrial Outer Membrane] => LPA(10:0/0:0) [Endoplasmic Reticulum Membrane]
4. LPA(10:0/0:0) + Isotetradecanoyl-CoA => Coenzyme A + PA(10:0/i-14:0); catalysed by 1-acylglycerol-3-phosphate O-acyltransferase 1
5. Water + PA(10:0/i-14:0) => DG(10:0/i-14:0/0:0) + Phosphate; catalysed by Lipin 2
6. DG(10:0/i-14:0/0:0) + Isotetracosanoyl-CoA => Coenzyme A + TG(10:0/i-14:0/i-24:0); catalysed by Diacylglycerol O-acyltransferase (Dgat1)

Linked pathways:
Glycolysis via Dihydroxyacetone phosphate

Proteins:
Glycerol-3-phosphate dehydrogenase [NAD(+)] (Gpd1l, D3ZAP9); Glycerol-3-phosphate acyltransferase 2, mitochondrial (Gpat2, D3ZI76); 1-acylglycerol-3-phosphate O-acyltransferase 1; Lipin 2; Diacylglycerol O-acyltransferase 1 (Dgat1, Q9ERM3)

Metabolites:
Coenzyme A; DG(10:0/i-14:0/0:0); Decanoyl-CoA; Dihydroxyacetone phosphate; Glycerol 3-phosphate; Hydrogen Ion; Isotetracosanoyl-CoA; Isotetradecanoyl-CoA; LPA(10:0/0:0); NAD; NADH; PA(10:0/i-14:0); Phosphate; TG(10:0/i-14:0/i-24:0); Water